iAF1260 (SergioPachonDotor/OptKnock-Threonine_Prod): genome-scale metabolic model of an organism or community that the file does not name
File iAF1260.xml in the GitHub repository SergioPachonDotor/OptKnock-Threonine_Prod.

The model has 2382 reactions, 1668 metabolites and 0 genes. Metabolites by compartment: cytosol 951, periplasm 418, extracellular space 299.
The model file names no subsystems; reactions are grouped by the subsystem or pathway that their identifiers have in BiGG, VMH, KEGG or MetaCyc, so a group may be only a fragment of its pathway.

Subsystems (reactions, genes):
- Transport, Inner Membrane: 307, 0
- Exchange and demand reactions: 299, 0
- Transport, Outer Membrane Porin: 248, 0
- Glycerophospholipid metabolism: 227, 0
- Alternate Carbon Metabolism: 182, 0
- Cofactor and Prosthetic Group Biosynthesis: 162, 0
- Cell Envelope Biosynthesis: 134, 0
- Nucleotide Salvage Pathway: 130, 0
- Inorganic Ion Transport and Metabolism: 105, 0
- Lipopolysaccharide Biosynthesis / Recycling: 68, 0
- Oxidative Phosphorylation: 52, 0
- Arginine and proline metabolism: 44, 0
- Membrane Lipid Metabolism: 42, 0
- Transport, Outer Membrane: 38, 0
- Murein Recycling: 38, 0
- Purine and Pyrimidine Biosynthesis: 24, 0
- Tyrosine, Tryptophan, and Phenylalanine Metabolism: 22, 0
- tRNA charging: 22, 0
- Glycolysis / Gluconeogenesis: 22, 0
- Threonine and Lysine Metabolism: 18, 0
- Valine, leucine, and isoleucine metabolism: 16, 0
- Nitrogen metabolism: 15, 0
- Murein Biosynthesis: 15, 0
- Methionine Metabolism: 14, 0
- Glycine and Serine Metabolism: 14, 0
- Citric Acid Cycle: 13, 0
- Cysteine Metabolism: 13, 0
- Histidine metabolism: 10, 0
- Pentose phosphate pathway: 10, 0
- Pyruvate metabolism: 9, 0
- Alanine and Aspartate Metabolism: 9, 0
- Methylglyoxal Metabolism: 8, 0
- Anaplerotic Reactions: 8, 0
- Reactions with no subsystem: 7, 0
- Folate Metabolism: 6, 0
- Glutamate metabolism: 6, 0
- Intracellular demand: 5, 0
- Glyoxylate Metabolism: 4, 0
- Biomass and maintenance functions: 3, 0
- Alternate Carbon: 2, 0
- ROS Detoxification: 2, 0
- Transport: 2, 0
- Glycine, serine and threonine metabolism: 1, 0
- Alternate Carbon and Nitrogen source, Amines and Polyamines Metabolism: 1, 0
- Sulfite metabolism: 1, 0
- Butanoate metabolism: 1, 0
- Selenoamino acid metabolism: 1, 0
- Cofactor and Prosthetic Group Metabolism: 1, 0
- Nucleotides and nucleic acids: 1, 0

Biomass reaction E. coli biomass objective function (iAF1260) - core - with 59.81 GAM estimate: 0.000223 10-Formyltetrahydrofolate [cytosol] + 0.000223 2-Octaprenyl-6-hydroxyphenol [cytosol] + 0.5137 L-Alanine [cytosol] + 0.000223 S-Adenosyl-L-methionine [cytosol] + 0.2958 L-Arginine [cytosol] + 0.2411 L-Asparagine [cytosol] + 0.2411 L-Aspartate [cytosol] + 59.984 ATP [cytosol] + 0.004737 Calcium [cytosol] + 0.004737 Chloride [cytosol] + 0.000576 Coenzyme A [cytosol] + 0.003158 Co2+ [cytosol] + 0.1335 CTP [cytosol] + 0.003158 Copper [cytosol] + 0.09158 L-Cysteine [cytosol] + 0.02617 DATP [cytosol] + 0.02702 DCTP [cytosol] + 0.02702 DGTP [cytosol] + 0.02617 DTTP [cytosol] + 0.000223 Flavin adenine dinucleotide oxidized [cytosol] + 0.007106 Fe2+ [cytosol] + 0.007106 Iron (Fe3+) [cytosol] + 0.2632 L-Glutamine [cytosol] + 0.2632 L-Glutamate [cytosol] + 0.6126 Glycine [cytosol] + 0.2151 GTP [cytosol] + 54.462 H2O [cytosol] + 0.09474 L-Histidine [cytosol] + 0.2905 L-Isoleucine [cytosol] + 0.1776 Potassium [cytosol] + 0.01945 KDO(2)-lipid IV(A) [extracellular space] + 0.4505 L-Leucine [cytosol] + 0.3432 L-Lysine [cytosol] + 0.1537 L-Methionine [cytosol] + 0.007895 Magnesium [cytosol] + 0.000223 5,10-Methylenetetrahydrofolate [cytosol] + 0.003158 Manganese [cytosol] + 0.003158 Molybdate [cytosol] + 0.01389 Two disacharide linked murein units, pentapeptide crosslinked tetrapeptide (A2pm->D-ala) (middle of chain) [periplasm] + 0.001831 Nicotinamide adenine dinucleotide [cytosol] + 0.000447 Nicotinamide adenine dinucleotide phosphate [cytosol] + 0.011843 Ammonium [cytosol] + 0.02233 Phosphatidylethanolamine (dihexadecanoyl, n-C16:0) [cytosol] + 0.04148 Phosphatidylethanolamine (dihexadecanoyl, n-C16:0) [periplasm] + 0.02632 Phosphatidylethanolamine (dihexadec-9enoyl, n-C16:1) [cytosol] + 0.04889 Phosphatidylethanolamine (dihexadec-9enoyl, n-C16:1) [periplasm] + 0.1759 L-Phenylalanine [cytosol] + 0.000223 Protoheme [cytosol] + 0.2211 L-Proline [cytosol] + 0.000223 Pyridoxal 5'-phosphate [cytosol] + 0.000223 Riboflavin [cytosol] + 0.2158 L-Serine [cytosol] + 0.000223 Siroheme [cytosol] + 0.003948 Sulfate [cytosol] + 0.000223 5,6,7,8-Tetrahydrofolate [cytosol] + 0.000223 Thiamine diphosphate [cytosol] + 0.2537 L-Threonine [cytosol] + 0.05684 L-Tryptophan [cytosol] + 0.1379 L-Tyrosine [cytosol] + 5.5e-05 Undecaprenyl diphosphate [cytosol] + 0.1441 UTP [cytosol] + 0.4232 L-Valine [cytosol] + 0.003158 Zinc [cytosol] => 59.81 ADP [cytosol] + 59.81 H+ [cytosol] + 59.806 Phosphate [cytosol] + 0.7739 Diphosphate [cytosol]